One subsystem of Pseudomonas_aeruginosa_X9820_SEED_model (liaochen1988/Source_code_for_Pseudomonas_Metabolomics_Paper), a genome-scale metabolic model of Pseudomonas aeruginosa: 9 reactions and 10 genes.
The model file names no subsystems; reactions are grouped by the subsystem or pathway that their identifiers have in BiGG, VMH, KEGG or MetaCyc, so a group may be only a fragment of its pathway.

- D-Ribulose5-phosphate => Formate + H+ + 3-4-dihydroxy-2-butanone4-phosphate in the cytosol_0. D ribulose 5 phosphate formate lyase L 3 4 dihydroxybutan 2 one 4 phosphate forming (EC 4.1.99.12), encoded by fig|287.6627.peg.918 and (fig|287.6627.peg.918 or fig|287.6627.peg.925).
- 4--1-D-Ribitylamino-5-aminouracil + 3-4-dihydroxy-2-butanone4-phosphate <=> 2 H2O + Phosphate + H+ + 6-7-Dimethyl-8--1-D-ribityllumazine in the cytosol_0. 5 amino 6 D ribitylaminouracil butanedionetransferase (EC 2.5.1.78), encoded by fig|287.6627.peg.919.
- H+ + 2 6-7-Dimethyl-8--1-D-ribityllumazine => Riboflavin + 4--1-D-Ribitylamino-5-aminouracil in the cytosol_0. 6 7 Dimethyl 8 1 D ribityllumazine 6 7 dimethyl 8 1 D ribityllumazine 2 3 butanediyltransferase (EC 2.5.1.9), encoded by fig|287.6627.peg.917.
- ATP + Riboflavin <=> ADP + FMN + H+ in the cytosol_0. ATP:riboflavin 5'-phosphotransferase (EC 2.7.1.26), encoded by fig|287.6627.peg.4937 and fig|287.6627.peg.4937.
- ATP + FMN => PPi + FAD in the cytosol_0. ATP:FMN adenylyltransferase (EC 2.7.7.2), encoded by fig|287.6627.peg.4937 and fig|287.6627.peg.4937.
- 3 H2O + GTP => PPi + Formate + 3 H+ + 2,5-Diamino-6-(5'-phosphoribosylamino)-4-pyrimidineone in the cytosol_0. GTP 7 8 8 9 dihydrolase diphosphate forming (EC 3.5.4.25), encoded by fig|287.6627.peg.918 or fig|287.6627.peg.925.
- H2O + H+ + 2,5-Diamino-6-(5'-phosphoribosylamino)-4-pyrimidineone => NH3 + 5-Amino-6--5-phosphoribosylaminouracil in the cytosol_0. 2 5 Diamino 6 hydroxy 4 5 phosphoribosylamino pyrimidine 2 aminohydrolase (EC 3.5.4.26), encoded by (fig|287.6627.peg.916 and fig|287.6627.peg.916) or (fig|287.6627.peg.3747 or fig|287.6627.peg.153 or fig|287.6627.peg.145 or fig|287.6627.peg.2615).
- NADP + 5-Amino-6--5-phosphoribitylaminouracil <=> NADPH + H+ + 5-Amino-6--5-phosphoribosylaminouracil in the cytosol_0. 5-amino-6-(5-phosphoribitylamino)uracil:NADP+ 1'-oxidoreductase (EC 1.1.1.193), encoded by fig|287.6627.peg.916 or fig|287.6627.peg.916.
- 5-Amino-6--5-phosphoribitylaminouracil + H2O => Phosphate + 4--1-D-Ribitylamino-5-aminouracil in the cytosol_0. pyrimidine phosphatase (EC 3.1.3.-, 3.1.3.104), encoded by unknown gene.

Subsystem: Riboflavin metabolism